iCHO2101 (LewisLabUCSD/iCHO3K): COA CATABOLISM
Organism: an organism or community that the file does not name
5 reactions and 1 gene.

- H2O + CoA → phosphate + Dephospho-CoA in the extracellular space. Lysosomal Acid Phosphorylase (CoA), no gene assigned.
- H2O + Pantetheine 4-phosphate → phosphate + pantetheine in the cytosol. phosphatase (pan4p) (EC 3.1.3.-), no gene assigned.
- H2O + pantetheine → (R)-Pantothenate + Cysteaminium; 2-sulfanylethanaminium in the cytosol. Hydrolase Class ( RXN R02973) (EC 3.5.1.92), encoded by 100750608.
- ATP(4-) + N-[(R)-pantothenoyl]-L-cysteinate → H+ + ADP(3-) + N-((R)-4-Phosphopantothenoyl)-L-cysteine in the cytosol. ATP:pantothenate 4-phosphotransferase Pantothenate and CoA biosynthesis EC:2.7.1.33, no gene assigned.
- ATP(4-) + N-[(R)-pantothenoyl]-L-cysteinate ⇌ H+ + ADP(3-) + N-((R)-4-Phosphopantothenoyl)-L-cysteine in the mitochondrion. ATP:pantothenate 4-phosphotransferase Pantothenate and CoA biosynthesis EC:2.7.1.33, no gene assigned.